Tryptophan metabolism in Saccharomyces cerevisiae S288C
Subsystem of The Consensus Genome-Scale Metabolic Model of Yeast (hongzhonglu/digital_cell_course), a genome-scale metabolic model of Saccharomyces cerevisiae S288C. It holds 15 reactions and 12 genes.

1. aldehyde dehydrogenase (indole-3-acetaldehyde, NAD) (r_0176), EC 1.2.1.5
   H2O + indol-3-ylacetaldehyde + NAD => 2 H+ + indole-3-acetate + NADH  (mitochondrion)
   Genes: ALD4 [YOR374W]

2. aldehyde dehydrogenase (indole-3-acetaldehyde, NADP) (r_0178), EC 1.2.1.5
   H2O + indol-3-ylacetaldehyde + NADP(+) => 2 H+ + indole-3-acetate + NADPH  (mitochondrion)
   Genes: ALD5 [YER073W] or ALD4 [YOR374W]
   Evidence: PMID 9675847

3. indole-3-pyruvate decarboxylase (r_0567), EC 4.1.1.-, 4.1.1.1, 4.1.1.43, 4.1.1.74
   H+ + indole-3-pyruvate => CO2 + indol-3-ylacetaldehyde  (cytoplasm)
   Genes: PDC6 [YGR087C] or PDC1 [YLR044C] or PDC5 [YLR134W]
   Evidence: PMID 12902239

4. aldehyde dehydrogenase (indole-3-acetaldehyde, NADP) (r_0177), EC 1.2.1.4
   H2O + indol-3-ylacetaldehyde + NADP(+) => 2 H+ + indole-3-acetate + NADPH  (cytoplasm)
   Genes: ALD6 [YPL061W]

5. L-tryptophan:oxygen 2,3-oxidoreductase (decyclizing) (r_0694), EC 1.13.11.52
   L-tryptophan + oxygen => N-formyl-L-kynurenine  (cytoplasm)
   Genes: BNA2 [YJR078W]
   Evidence: PMID 12062417

6. N-formyl-L-kynurenine amidohydrolase (r_0762), EC 3.5.1.9
   H2O + N-formyl-L-kynurenine => formate + H+ + L-kynurenine  (cytoplasm)
   Genes: BNA7 [YDR428C]
   Evidence: PMID 18205391

7. kynureninase (r_0670), EC 3.7.1.3
   H2O + L-kynurenine => anthranilate + H+ + L-alanine  (cytoplasm)
   Genes: BNA5 [YLR231C]
   Evidence: PMID 12062417

8. kynurenine aminotransferase (r_2112), EC 2.6.1.7
   L-kynurenine + pyruvate <=> H2O + L-alanine + kynurenic acid  (cytoplasm)
   Genes: BNA3 [YJL060W]
   Evidence: PMID 18205391
   Note: MetaNetX ID curated (PR #220) | alternative MetaNetX ID MNXR99596 (PR #220) | model.S(610,847) curated (PR #222)

9. spontaneous kynurenic acid to quinaldic acid (r_2113)
   2 H+ + NADPH + kynurenic acid => H2O + NADP(+) + quinaldic acid  (cytoplasm)
   Evidence: PMID 18205391
   Note: MetaNetX ID curated (PR #220) | KEGG ID curated (PR #220) | model.S(951,848) curated (PR #222) | model.S(955,848) curated (PR #222) | model.S(610,848) curated (PR #222) | model.S(601,848) curated (PR #222)

10. kynurenine 3-monooxygenase (r_0671), EC 1.14.13.9
   H+ + L-kynurenine + NADPH + oxygen => 3-hydroxy-L-kynurenine + H2O + NADP(+)  (cytoplasm)
   Genes: BNA4 [YBL098W]
   Evidence: PMID 12062417

11. 3-hydroxy-L-kynurenine hydrolase (r_0045), EC 3.7.1.3
   3-hydroxy-L-kynurenine + H2O => 3-hydroxyanthranilate + H+ + L-alanine  (cytoplasm)
   Genes: BNA5 [YLR231C]
   Note: model.S(601,40) curated (PR #222)

12. 3-hydroxyanthranilate 3,4-dioxygenase (r_0058), EC 1.13.11.6
   3-hydroxyanthranilate + oxygen => 2-amino-3-carboxymuconate-6-semialdehyde  (cytoplasm)
   Genes: BNA1 [YJR025C]
   Evidence: PMID 9539135
   Note: KEGG ID curated (PR #220) | model.S(601,42) curated (PR #222)

13. spontaneous 2-amino-3-carboxymuconate-6-semialdehyde to quinolinate (r_2114)
   2-amino-3-carboxymuconate-6-semialdehyde => H+ + H2O + quinolinate  (cytoplasm)
   Evidence: PMID 18205391
   Note: model.S(601,849) curated (PR #222)

14. 3-hydroxykynurenine aminotransferase (2-oxoglutarate) (r_4761), EC 2.6.1.7
   2-oxoglutarate + 3-hydroxy-L-kynurenine => H2O + L-glutamate + xanthurenate  (cytoplasm)
   Genes: BNA3 [YJL060W]
   Note: New rxns from databases curation (PR #304)

15. kynurenine aminotransferase (2-oxoglutarate) (r_4767), EC 2.6.1.7
   2-oxoglutarate + L-kynurenine => L-glutamate + 4-(2-aminophenyl)-2,4-dioxobutanoate  (cytoplasm)
   Genes: BNA3 [YJL060W]
   Note: New rxns from databases curation (PR #304)